CLaspsy62_BM7 (cristalzucsd/Liberibacter): genome-scale metabolic model of an organism or community that the file does not name
File CLaspsy62_BM7.xml in the GitHub repository cristalzucsd/Liberibacter.

The model has 840 reactions, 837 metabolites and 279 genes. Metabolites by compartment: unknownCompartment1 837.

Subsystems (reactions, genes):
- Transport: 149, 44
- Extracellular exchange: 88, 0
- Fatty Acid Biosynthesis: 57, 23
- Glycerophospholipid Metabolism: 46, 5
- Purine Metabolism: 28, 27
- Cofactor and Prosthetic Group Biosynthesis: 27, 19
- Transport, Inner Membrane: 27, 20
- Pyrimidine Metabolism: 26, 24
- Phenylalanine Tyrosine Tryptophan Biosynthesis: 18, 6
- Glycine, Serine and threonine metabolism: 14, 20
- Porphyrin and Chlorophyll Metabolism: 14, 9
- Lipopolysaccharide Biosynthesis / Recycling: 14, 16
- Glutamate Metabolism: 13, 21
- Pantothenate and CoA Biosynthesis: 13, 8
- TCA Cycle: 13, 16
- Valine, Leucine, and Isoleucine Metabolism: 12, 7
- Arginine and Proline Metabolism: 12, 11
- Intracellular demand: 12, 0
- Cell Envelope Biosynthesis: 12, 4
- Lysine Biosynthesis: 11, 12
- Folate Biosynthesis: 10, 4
- Steroid biosynthesis: 10, 4
- Glycolysis: 10, 7
- Exchange: 10, 0
- Transport, cytoplasm: 10, 0
- Riboflavin Metabolism: 9, 5
- Histidine Metabolism: 9, 1
- Urea cycle/amino group metabolism: 8, 6
- Nicotinate and Nicotinamide: 8, 7
- Methionine Metabolism: 8, 6
- Reactions with no subsystem: 7, 8
- Oxidative Phosphorylation: 7, 25
- Gluconeogenesis: 7, 8
- Intracellular source/sink: 7, 0
- Peptidoglycan Biosynthesis: 6, 6
- Alanine and Aspartate Metabolism: 6, 6
- Sulfur Metabolism: 6, 8
- Cysteine Metabolism: 6, 6
- One Carbon pool by folate: 6, 4
- Pentose Phosphate Pathway: 6, 5
- Valine, leucine and isoleucine degradation: 6, 1
- Nucleotide Salvage Pathway: 6, 12
- Lysine Metabolism: 5, 5
- PHAs Metabolism: 5, 1
- Purine and Pyrimidine Biosynthesis: 5, 5
- Vitamin B6 Metabolism: 4, 4
- Aminosugar Metabolism: 4, 3
- Metabolite Repair: 4, 1
- Glycolate metabolism: 3, 3
- Ribose Metabolism: 3, 1
- Inorganic Ion Transport and Metabolism: 3, 2
- Synthesis and degradation of Ketones Bodies: 2, 2
- B-Ketoadipate pathway: 2, 2
- Methane Metabolism: 2, 3
- Nitrogen Metabolism: 2, 4
- Homogentisate Pathway: 2, 0
- Propanoate Metabolism: 2, 2
- Alternate Carbon Metabolism: 2, 2
- Unassigned: 2, 2
- Anaplerotic Reactions: 2, 2
- iron metabolism: 2, 2
- Biomass and maintenance functions: 1, 0
- Purine metabolism: 1, 1
- Glutathione Metabolism: 1, 0
- Phenylacetyl-CoA pathway: 1, 0
- Glutamate metabolism: 1, 1
- Membrane Lipid Metabolism: 1, 1
- Folate Metabolism: 1, 1
- Threonine and Lysine Metabolism: 1, 1
- tRNA Charging: 1, 1
- tRNA charging: 1, 1

Biomass reaction BiomassKT TEMP: 0.00013 Nicotinamide adenine dinucleotide phosphate + 0.0004 Nicotinamide adenine dinucleotide phosphate - reduced + 45.7318 ATP + 6e-06 Coenzyme A + 45.5608 H2O + 0.00215 Nicotinamide adenine dinucleotide + 5e-05 Nicotinamide adenine dinucleotide - reduced + 3e-06 Succinyl-CoA + 5e-05 Acetyl-CoA + 0.001 AMP + 0.25 L-Glutamate + 0.203 GTP + 1e-05 Flavin adenine dinucleotide oxidized + 0.25 L-Glutamine + 0.229 L-Aspartate + 0.035 Putrescine + 0.488 L-Alanine + 0.281 L-Arginine + 0.229 L-Asparagine + 0.146 L-Methionine + 0.582 Glycine + 0.0005 Siroheme + 0.131 L-Tyrosine + 0.0005 Phosphatidylglycerol (dihexadecanoyl, n-C16:0) + 0.054 L-Tryptophan + 0.326 L-Lysine + 0.05 5-Methyltetrahydrofolate + 0.0005 Cyclopropane phosphatidylethanolamine (dioctadec-11,12-cyclo-anoyl, n-C18:0 cyclo) + 0.0005 Phosphatidylglycerol (dioctadecanoyl, n-C18:0) + 0.0005 Cyclopropane phosphatidylglycerol (dihexadec-9,10-cyclo-anoyl, n-C16:0 cyclo) + 0.0005 Phosphatidylethanolamine (dioctadec-11-enoyl, n-C18:1) + 0.0005 Phosphatidylethanolamine (didodecanoyl, n-C12:0) + 0.126 CTP + 0.087 L-Cysteine + 0.276 L-Isoleucine + 0.0005 Phosphatidylglycerol (didodecanoyl, n-C12:0) + 0.0005 Phosphatidylethanolamine (dihexadecanoyl, n-C16:0) + 0.0254 DCTP + 0.402 L-Valine + 0.136 UTP + 0.176 L-Phenylalanine + 0.428 L-Leucine + 0.0005 Cyclopropane phosphatidylglycerol (dioctadec-11,12-cyclo-anoyl, n-C18:0 cyclo) + 0.0247 DTTP + 0.0247 DATP + 0.21 L-Proline + 0.0005 Phosphatidylethanolamine (dihexadec-9enoyl, n-C16:1) + 0.09 L-Histidine + 0.0005 Cyclopropane phosphatidylethanolamine (dihexadec-9,10-cyclo-anoyl, n-C16:0 cyclo) + 0.241 L-Threonine + 0.205 L-Serine + 0.0005 Heme O + 0.003 UDPglucose + 0.0254 DGTP + 0.0005 Phosphatidylethanolamine (dioctadecanoyl, n-C18:0) => 45.5603 H+ + 45.5608 ADP + 0.7302 Diphosphate + 45.5628 Phosphate